Lactobacillus taiwanensis strain 601b (Tjmoutinho/Lactobacillus): genome-scale metabolic model of Lactobacillus taiwanensis
File 508451.9.xml in the GitHub repository Tjmoutinho/Lactobacillus.

The model has 854 reactions, 939 metabolites and 409 genes. Metabolites by compartment: cytosol 847, extracellular 92.
The model file names no subsystems; reactions are grouped by the subsystem or pathway that their identifiers have in BiGG, VMH, KEGG or MetaCyc, so a group may be only a fragment of its pathway.

Subsystems (reactions, genes):
- Reactions with no subsystem: 238, 177
- Transport: 96, 73
- Exchange and demand reactions: 93, 0
- Pyrimidine metabolism: 37, 33
- Purine metabolism: 32, 24
- Glycolysis / Gluconeogenesis: 17, 28
- Galactose metabolism: 15, 14
- Porphyrin and chlorophyll metabolism: 15, 1
- Amino sugar and nucleotide sugar metabolism: 14, 12
- Pentose phosphate pathway: 14, 13
- Pantothenate and CoA biosynthesis: 9, 4
- Alanine, aspartate and glutamate metabolism: 9, 8
- Terpenoid backbone biosynthesis: 9, 9
- Starch and sucrose metabolism: 8, 7
- Glycerophospholipid metabolism: 8, 7
- One carbon pool by folate: 8, 5
- Nicotinate and nicotinamide metabolism: 8, 7
- Peptidoglycan biosynthesis: 7, 4
- Lysine biosynthesis: 7, 4
- Glycine, serine and threonine metabolism: 7, 9
- Pentose and glucuronate interconversions: 7, 7
- Naphthalene degradation: 7, 4
- Ubiquinone and other terpenoid-quinone biosynthesis: 7, 1
- Propanoate metabolism: 6, 9
- Primary bile acid biosynthesis: 6, 2
- Arginine and proline metabolism: 6, 4
- Pyruvate metabolism: 6, 8
- Fatty acid elongation: 6, 1
- Fructose and mannose metabolism: 6, 6
- Anthocyanin biosynthesis: 6, 1
- Thiamine metabolism: 6, 5
- Streptomycin biosynthesis: 5, 6
- Tryptophan metabolism: 5, 2
- Vitamin B6 metabolism: 5, 2
- Cysteine and methionine metabolism: 4, 6
- Atrazine degradation: 4, 3
- Retinol metabolism: 4, 4
- Histidine metabolism: 4, 4
- Tyrosine metabolism: 4, 5
- Sphingolipid metabolism: 3, 2
- Geraniol degradation: 3, 1
- Drug metabolism - cytochrome P450: 3, 3
- Glutathione metabolism: 3, 3
- D-Glutamine and D-glutamate metabolism: 3, 3
- Limonene and pinene degradation: 2, 1
- Methane metabolism: 2, 4
- Citrate cycle (TCA cycle): 2, 2
- Ascorbate and aldarate metabolism: 2, 2
- Taurine and hypotaurine metabolism: 2, 3
- Phenylalanine metabolism: 2, 2
- Fatty Acid Degradation: 2, 4
- Steroid biosynthesis: 2, 1
- Riboflavin metabolism: 2, 1
- Carbon fixation in photosynthetic organisms: 2, 2
- Ether lipid metabolism: 2, 1
- Polycyclic aromatic hydrocarbon degradation: 2, 1
- Chloroalkane and chloroalkene degradation: 2, 3
- D-Alanine metabolism: 2, 2
- Carotenoid biosynthesis: 2, 2
- Valine, leucine and isoleucine degradation: 2, 1
- Glycosphingolipid biosynthesis - ganglio series: 2, 2
- Folate biosynthesis: 2, 1
- superpathway of chorismate metabolism: 2, 0
- glycine betaine biosynthesis IV (from glycine): 2, 0
- S-adenosyl-L-methionine cycle I: 1, 1
- (aminomethyl)phosphonate degradation: 1, 1
- beta-Alanine metabolism: 1, 1
- Phosphonate and phosphinate metabolism: 1, 1
- pyruvate fermentation to opines: 1, 1
- L-proline biosynthesis II (from arginine): 1, 2
- poly(ribitol phosphate) wall teichoic acid biosynthesis I (B. subtilis): 1, 1
- fructan biosynthesis: 1, 1
- glycerol degradation I: 1, 1
- citrate lyase activation: 1, 1
- Clavulanic acid biosynthesis: 1, 1
- Synthesis and degradation of ketone bodies: 1, 1
- succinoglycan biosynthesis: 1, 1
- Lysine degradation: 1, 0
- Flavone and flavonol biosynthesis: 1, 1
- Butanoate metabolism: 1, 1
- rubber biosynthesis: 1, 1
- Nitrogen metabolism: 1, 1
- sophoraflavanone G biosynthesis: 1, 1
- glycerol degradation V: 1, 3
- heterolactic fermentation: 1, 1
- ATP biosynthesis: 1, 5
- Lipopolysaccharide biosynthesis: 1, 1
- superpathway of methylglyoxal degradation: 1, 1
- aerobic respiration I (cytochrome c): 1, 1
- dibenzothiophene desulfurization: 1, 1
- lactose degradation II: 1, 1
- Cyanoamino acid metabolism: 1, 1
- ophiobolin F biosynthesis: 1, 1
- Metabolism of xenobiotics by cytochrome P450: 1, 3
- L-lysine biosynthesis V: 1, 1
- Glycerolipid metabolism: 1, 3
- Drug metabolism - other enzymes: 1, 1
- C5-Branched dibasic acid metabolism: 1, 1
- sedoheptulose bisphosphate bypass: 1, 3
- pentose phosphate pathway (oxidative branch) I: 1, 1
- superpathway of pentose and pentitol degradation: 1, 2
- Benzoate degradation: 1, 0
- L-isoleucine degradation I: 1, 0
- heptadecane biosynthesis: 1, 0
- Valine, leucine and isoleucine biosynthesis: 1, 0
- L-leucine degradation I: 1, 0
- Fatty acid biosynthesis: 1, 0
- enterobacterial common antigen biosynthesis: 1, 0

Biomass reaction GramPositiveBiomass auto biomass: 41.2914 ATP + 0.00793966 NAD + 0.00793966 NADP + 0.00793966 CoA + 0.00793966 FAD + 0.00793966 Pyridoxal phosphate + 0.00793966 S-Adenosyl-L-methionine + 0.261005 L-Glutamate + 0.00793966 Heme + 0.00793966 Mn2+ + 0.409331 Glycine + 0.00793966 Zn2+ + 0.267561 L-Alanine + 0.0424026 GTP + 0.323695 L-Lysine + 0.148326 L-Aspartate + 0.00793966 GSH + 0.00793966 Sulfate + 0.193398 L-Arginine + 0.0261242 CTP + 0.261005 L-Glutamine + 0.216753 L-Serine + 0.00793966 TPP + 0.00793966 Cu2+ + 0.113498 L-Methionine + 0.0282247 UTP + 0.00793966 Ca2+ + 0.0544956 L-Tryptophan + 0.176189 L-Phenylalanine + 41.257 H+ + 0.11104 L-Tyrosine + 0.056954 L-Cysteine + 0.00793966 Tetrahydrofolate + 0.00793966 Cl- + 0.34746 L-Leucine + 0.0177367 dATP + 0.00793966 Putrescine + 0.0819482 L-Histidine + 0.161028 L-Proline + 0.148326 L-Asparagine + 0.00793966 Co2+ + 0.307716 L-Valine + 0.186842 L-Threonine + 0.00793966 Calomide + 0.00793966 10-Formyltetrahydrofolate + 0.00793966 K+ + 0.00793966 Riboflavin + 0.00914115 dGTP + 0.00793966 Mg + 0.00793966 Spermidine + 0.270429 L-Isoleucine + 0.00793966 5-Methyltetrahydrofolate + 0.00914115 dCTP + 0.0177367 TTP + 0.00793966 Siroheme + 0.00180606 Bactoprenyl diphosphate + 0.00793966 Fe2+ + 0.00793966 fe3 + 0.00180606 tcam + 0.00793966 ACP + 0.00793966 2-Demethylmenaquinone 8 + 0.00793966 Menaquinone 8 + 0.00858713 phosphatidylethanolamine dioctadecanoyl + 0.00858713 Phosphatidylglycerol dioctadecanoyl + 0.00793966 Ubiquinone-8 + 0.00180606 Peptidoglycan polymer (n subunits) + 0.00180606 glycerol teichoic acid (n=45), linked, unsubstituted + 0.00180606 glycerol teichoic acid (n=45), linked, D-ala substituted + 0.00180606 glycerol teichoic acid (n=45), linked, glucose substituted + 0.00858713 Diisoheptadecanoylphosphatidylethanolamine + 0.00858713 Dianteisoheptadecanoylphosphatidylethanolamine + 0.00858713 Diisoheptadecanoylphosphatidylglycerol + 0.00858713 Dianteisoheptadecanoylphosphatidylglycerol + 0.00180606 Stearoyllipoteichoic acid (n=24), linked, unsubstituted + 0.00180606 Isoheptadecanoyllipoteichoic acid (n=24), linked, unsubstituted + 0.00180606 Anteisoheptadecanoyllipoteichoic acid (n=24), linked, unsubstituted + 0.00180606 Stearoyllipoteichoic acid (n=24), linked, glucose substituted + 0.00180606 Isoheptadecanoyllipoteichoic acid (n=24), linked, glucose substituted + 0.00180606 Anteisoheptadecanoyllipoteichoic acid (n=24), linked, glucose substituted + 0.00180606 Stearoyllipoteichoic acid (n=24), linked, N-acetyl-D-glucosamine + 0.00180606 Isoheptadecanoyllipoteichoic acid (n=24), linked, N-acetyl-D-glucosamine + 0.00180606 Anteisoheptadecanoyllipoteichoic acid (n=24), linked, N-acetyl-D-glucosamine + 0.00180606 Stearoyllipoteichoic acid (n=24), linked, D-alanine substituted + 0.00180606 Isoheptadecanoyllipoteichoic acid (n=24), linked, D-alanine substituted + 0.00180606 Anteisoheptadecanoyllipoteichoic acid (n=24), linked, D-alanine substituted + 0.00858713 Stearoylcardiolipin (B. subtilis) + 0.00858713 Isoheptadecanoylcardiolipin (B. subtilis) + 0.00858713 Anteisoheptadecanoylcardiolipin (B. subtilis) + Protein biosynthesis + DNA replication + RNA transcription => 45.354 H2O + 41.257 ADP + 41.2491 Phosphate + 0.184902 PPi + 0.00793966 Dimethylbenzimidazole + 0.00793966 Cobinamide + Biomass + 0.00793966 apo-ACP + 0.00722423 Peptidoglycan polymer (n-1 subunits)